One subsystem of Genome-scale model of Yarrowia lipolytica W29 (yhong075-sketch/iyali26_gem), a genome-scale metabolic model of Yarrowia lipolytica: 86 reactions and 58 genes.

- H2O + 3',5'-cyclic dAMP -> dAMP in the cytoplasm. 3',5'-cyclic-nucleotide phosphodiesterase (EC 3.1.4.17, 3.1.4.35), encoded by COBRAProtein38. Rhea 16957, 16958; KEGG R01234; MetaNetX MNXR189614.
- H2O + dAMP -> phosphate + 2'-deoxyadenosine in the cytoplasm. 5'-nucleotidase (dAMP) (EC 3.1.3.5, 3.1.3.2, 3.1.3.31, 3.1.3.89), encoded by COBRAProtein871 or YALI1_C27229g. Rhea 29371, 29372; KEGG R02088; MetaNetX MNXR102036.
- phosphate + 2'-deoxyadenosine <-> adenine + 2-deoxy-D-ribofuranose 1-phosphate in the cytoplasm. purine-nucleoside phosphorylase (deoxyadenosine) (EC 2.4.2.1), encoded by YALI1_F37714g. Rhea 27742, 27743; KEGG R02557; MetaNetX MNXR146171.
- adenine + PRPP + 5 H+_p+1 -> AMP + diphosphate in the cytoplasm. adenine phosphoribosyltransferase (EC 2.4.2.7), encoded by COBRAProtein102. MetaNetX MNXR152886.
- phosphate + adenosine <-> adenine + alpha-D-ribose 1-phosphate in the cytoplasm. purine-nucleoside phosphorylase (adenosine) (EC 2.4.2.1), encoded by YALI1_F37714g. Rhea 27642, 27643; KEGG R01561; MetaNetX MNXR133777.
- alpha-D-ribose 1-phosphate <-> ribose-5-phosphate in the cytoplasm. phosphopentomutase (EC 5.4.2.2), encoded by YALI1_E02832g or YALI1_E02616g. Rhea 27658, 27659; KEGG R02749; MetaNetX MNXR146101.
- ATP + ribose-5-phosphate -> 5 H+_p+1 + AMP + PRPP in the cytoplasm. phosphoribosylpyrophosphate synthetase (EC 2.7.6.1), encoded by (YALI1_B01428g and COBRAProtein579) or (YALI1_B01428g and YALI1_F32363g). Rhea 15609, 15610; KEGG R01049; MetaNetX MNXR189826.
- H2O + L-glutamine + ATP + 5'-phosphoribosyl-N-formylglycineamide + H+_p+1 -> phosphate + L-glutamate + ADP + 5'-phosphoribosyl-N-formylglycineamidine in the cytoplasm. 5'-phosphoribosylformyl glycinamidine synthetase (EC 6.3.5.3), encoded by YALI1_F37559g. Rhea 17129, 17130; KEGG R04463; MetaNetX MNXR165854.
- ATP + 5'-phosphoribosyl-N-formylglycineamidine -> phosphate + ADP + 5'-phosphoribosyl-5-aminoimidazole in the cytoplasm. phopshoribosylaminoimidazole synthetase (EC 6.3.3.1, 6.3.4.13), encoded by COBRAProtein556. Rhea 23032, 23033; KEGG R04208; MetaNetX MNXR108734.
- H2O + CO2 + ATP + 5'-phosphoribosyl-5-aminoimidazole -> 2 H+_p+1 + phosphate + ADP + phosphoribosyl-carboxy-aminoimidazole in the cytoplasm. phosphoribosylaminoimidazole-carboxylase (EC 4.1.1.21), encoded by YALI1_B30090g. Rhea 10792, 10793; KEGG R04209; MetaNetX MNXR108735.
- 8-amino-7-oxononanoate + S-adenosyl-L-methionine <-> 7,8-diaminononanoate + S-adenosyl-4-methylthio-2-oxobutanoate + H+_p+1 in the cytoplasm. adenosylmethionine-8-amino-7-oxononanoate transaminase (EC 2.6.1.62), encoded by YALI1_E25585g or COBRAProtein108 or YALI1_C07360g. MetaNetX MNXR152974.
- 5'-phosphoribosyl-4-(N-succinocarboxamide)-5-aminoimidazole + 2 H+_p+1 -> AICAR + fumarate in the cytoplasm. adenylosuccinate lyase (AICAR) (EC 4.3.2.2), encoded by YALI1_B22614g. Rhea 23920, 23921; KEGG R04559; MetaNetX MNXR189171.
- AICAR + 10-formyl-THF + 2 H+_p+1 <-> THF + phosphoribosyl-formamido-carboxamide in the cytoplasm. phosphoribosylaminoimidazolecarboxamide formyltransferase (EC 2.1.2.3), encoded by YALI1_D32209g. Rhea 22192, 22193; KEGG R04560; MetaNetX MNXR190625.
- phosphoribosyl-formamido-carboxamide + 2 H+_p+1 <-> H2O + IMP in the cytoplasm. inosine monophosphate cyclohydrolase (EC 3.5.4.10), encoded by YALI1_D32209g.
- H2O + IMP -> phosphate + inosine in the cytoplasm. 5'-nucleotidase (IMP) (EC 3.1.3.5, 3.1.3.99), encoded by COBRAProtein58. Rhea 27718, 27719; KEGG R01126; MetaNetX MNXR188527.
- phosphate + inosine <-> hypoxanthine + alpha-D-ribose 1-phosphate in the cytoplasm. inosine phosphorylase (EC 2.4.2.1), encoded by YALI1_F37714g. Rhea 27646, 27647; KEGG R01863; MetaNetX MNXR132656.
- PRPP + hypoxanthine + 5 H+_p+1 -> IMP + diphosphate in the cytoplasm. hypoxanthine phosphoribosyltransferase (Hypoxanthine) (EC 2.4.2.8), encoded by YALI1_E19958g. Rhea 17973, 17974; KEGG R01132; MetaNetX MNXR145269.
- IMP + GTP + L-aspartate -> 4 H+_p+1 + phosphate + adenylo-succinate + GDP in the cytoplasm. adenylosuccinate synthase (EC 6.3.4.4), encoded by COBRAProtein115. Rhea 15753, 15754; KEGG R01135; MetaNetX MNXR192666.
- adenylo-succinate + 4 H+_p+1 <-> AMP + fumarate in the cytoplasm. adenylosuccinate lyase (EC 4.3.2.2), encoded by YALI1_B22614g. Rhea 23920, 23921; KEGG R04559; MetaNetX MNXR189171.
- H2O + P(1),P(4)-bis(5'-adenosyl) tetraphosphate + 4 H+_p+1 <-> 2 ADP in the cytoplasm. Ap4A hydrolase (EC 3.6.1.41), encoded by COBRAProtein172. Rhea 24252, 24253; KEGG R00125; MetaNetX MNXR190680.
- H+_p+1 + ADP + GTP -> phosphate + P1-(5'-adenosyl),P4-(5'-guanosyl) tetraphosphate in the cytoplasm. ATP adenylyltransferase, encoded by YALI1_F37916g. MetaNetX MNXR136085.
- 10-formyl-THF + 5-phospho-ribosyl-glycineamide + H+_p+1 -> 5'-phosphoribosyl-N-formylglycineamide + THF in the cytoplasm. glycinamide ribotide transformylase (EC 2.1.2.2), encoded by YALI1_D03865g.
- H2O + L-glutamine + ATP + xanthosine-5-phosphate + 2 H+_p+1 -> L-glutamate + AMP + GMP + diphosphate in the cytoplasm. GMP synthase (EC 6.3.5.2), encoded by COBRAProtein396. MetaNetX MNXR180538.
- GMP + ATP <-> ADP + GDP in the cytoplasm. guanylate kinase (EC 2.7.4.8), encoded by YALI1_C23511g. Rhea 20780, 20781; KEGG R00332; MetaNetX MNXR188119.
- GMP + dATP <-> GDP + dADP in the cytoplasm. guanylate kinase (GMP:dATP) (EC 2.7.4.8), encoded by YALI1_C23511g. MetaNetX MNXR188121.
- ATP + dADP <-> ADP + dATP in the cytoplasm. nucleoside diphosphate kinase (EC 2.7.4.6), encoded by YALI1_F12874g. Rhea 27674, 27675; KEGG R01137; MetaNetX MNXR101940.
- dAMP + ATP <-> ADP + dADP in the cytoplasm. deoxyadenylate kinase (EC 2.7.4.3, 2.7.4.13, 2.7.4.4, 2.7.4.11), encoded by YALI1_F12969g or YALI1_B29895g. Rhea 23100, 23101; KEGG R01547; MetaNetX MNXR96117.
- H2O + GMP -> phosphate + guanosine in the cytoplasm. 5'-nucleotidase (GMP) (EC 3.1.3.5, 3.1.3.-, 3.1.3.2), encoded by COBRAProtein871 or YALI1_C27229g. Rhea 27714, 27715; KEGG R01227; MetaNetX MNXR188143.
- guanosine + H2O -> D-ribose + guanine in the cytoplasm. gnnuc (EC 3.2.2.1, 3.2.2.8), encoded by YALI1_F05220g. Rhea 30771, 30772; KEGG R01677; MetaNetX MNXR145108.
- H2O + guanine -> ammonium + 9H-xanthine in the cytoplasm. guanine deaminase (EC 3.5.4.3), encoded by COBRAProtein408. Rhea 14665, 14666; KEGG R01676; MetaNetX MNXR145141.
- phosphate + xanthosine <-> 9H-xanthine + alpha-D-ribose 1-phosphate in the cytoplasm. purine-nucleoside phosphorylase (xanthosine) (EC 2.4.2.1), encoded by YALI1_F37714g. Rhea 27638, 27639; KEGG R02297; MetaNetX MNXR188726.
- PRPP + 9H-xanthine + 3 H+_p+1 -> diphosphate + xanthosine-5-phosphate in the cytoplasm. xanthine phosphoribosyltransferase (EC 2.4.2.8, 2.4.2.22), encoded by YALI1_E19958g. Rhea 10800, 10801; KEGG R02142; MetaNetX MNXR189022.
- H2O + xanthosine-5-phosphate + 2 H+_p+1 -> phosphate + xanthosine in the cytoplasm. 5'-nucleotidase (XMP) (EC 3.1.3.5), encoded by COBRAProtein871 or YALI1_C27229g. Rhea 28530, 28531; KEGG R02719; MetaNetX MNXR188525.
- H2O + NAD + 9H-xanthine -> NADH + urate in the cytoplasm. xanthine dehydrogenase (EC 1.17.1.4, 1.1.1.204), encoded by COBRAProtein973. Rhea 16669, 16670; KEGG R02103; MetaNetX MNXR146739.
- H2O + oxygen + urate -> hydrogen peroxide + 5-hydroxyisourate in the cytoplasm. urate oxidase (EC 1.7.3.3), encoded by YALI1_F12895g. Rhea 21368, 21369; KEGG R02106; MetaNetX MNXR146721.
- H2O + 5-hydroxyisourate -> OHCU in the cytoplasm. hydroxyisourate hydrolase (EC 3.5.2.17), encoded by YALI1_F29836g. Rhea 23736, 23737; KEGG R06601; MetaNetX MNXR100652.
- OHCU <-> CO2 + allantoin in the cytoplasm. OHCU decarboxylase (EC 4.1.1.97, 4.1.1.-), encoded by COBRAProtein976. MetaNetX MNXR96142.
- H2O + allantoin <-> allantoate in the cytoplasm. allantoinase (EC 3.5.2.5), encoded by YALI1_F30479g. Rhea 17029, 17030; KEGG R02425; MetaNetX MNXR107498.
- H2O + allantoate <-> urea + ureidoglycolic acid in the cytoplasm. allantoate amidinohydrolase (EC 3.5.3.4), encoded by YALI1_D22906g. MetaNetX MNXR154589.
- ureidoglycolic acid -> glyoxylate + urea in the cytoplasm. ureidoglycolate hydrolase (EC 3.5.3.19, 4.3.2.3), encoded by YALI1_F09856g. Rhea 19809, 19810; KEGG R00469; MetaNetX MNXR105091.
- phosphate + guanosine <-> guanine + alpha-D-ribose 1-phosphate in the cytoplasm. guanosine phosphorylase (EC 2.4.2.1), encoded by YALI1_F37714g. Rhea 13233, 13234; KEGG R02147; MetaNetX MNXR146175.
- PRPP + guanine + 5 H+_p+1 -> GMP + diphosphate in the cytoplasm. guanine phosphoribosyltransferase (EC 2.4.2.7, 2.4.2.-, 2.4.2.8, 2.4.2.22), encoded by YALI1_E19958g. Rhea 25424, 25425; KEGG R01229; MetaNetX MNXR145113.
- phosphate + 2'-deoxyguanosine <-> 2-deoxy-D-ribofuranose 1-phosphate + guanine in the cytoplasm. purine-nucleoside phosphorylase (deoxyguanosine) (EC 2.4.2.1), encoded by YALI1_F37714g. Rhea 27738, 27739; KEGG R01969; MetaNetX MNXR146176.
- phosphate + 2'-deoxyinosine <-> 2-deoxy-D-ribofuranose 1-phosphate + hypoxanthine in the cytoplasm. purine-nucleoside phosphorylase (deoxyinosine) (EC 2.4.2.1), encoded by YALI1_F37714g. Rhea 27750, 27751; KEGG R02748; MetaNetX MNXR146182.
- ATP + dIDP <-> ADP + dITP + H+_p+1 in the cytoplasm. nucleoside diphosphate kinase (EC 2.7.4.6), encoded by YALI1_F12874g. MetaNetX MNXR180517.
- ATP + L-aspartate + phosphoribosyl-carboxy-aminoimidazole <-> H+_p+1 + phosphate + ADP + 5'-phosphoribosyl-4-(N-succinocarboxamide)-5-aminoimidazole in the cytoplasm. phosphoribosyl amino imidazolesuccinocarbozamide synthetase, encoded by COBRAProtein574.
- H2O + L-glutamine + PRPP + 4 H+_p+1 -> L-glutamate + diphosphate + 5-phosphoribosylamine in the cytoplasm. phosphoribosylpyrophosphate amidotransferase (EC 2.4.2.14), encoded by YALI1_B20153g. Rhea 14905, 14906; KEGG R01072; MetaNetX MNXR188137.
- ATP + L-glycine + 5-phosphoribosylamine -> phosphate + ADP + 5-phospho-ribosyl-glycineamide in the cytoplasm. phosphoribosylglycinamidine synthetase (EC 6.3.4.13, 6.3.3.1), encoded by COBRAProtein556. Rhea 17453, 17454; KEGG R04144; MetaNetX MNXR188698.
- formate + ATP + 5-phospho-ribosyl-glycineamide -> phosphate + ADP + 5'-phosphoribosyl-N-formylglycineamide + H+_p+1 in the cytoplasm. glycinamide ribonucleotide transformylase (EC 2.1.2.-, 4.1.1.21), encoded by YALI1_B30090g. Rhea 24829, 24830; KEGG R06974; MetaNetX MNXR166374.
- H2O + ADP-ribose + 2 H+_p+1 -> AMP + ribose-5-phosphate in the cytoplasm. ADP-ribose ribophosphohydrolase (EC 3.6.1.13, 3.6.1.-, 3.6.1.21, 3.6.1.53), encoded by YALI1_F33579g. Rhea 10412, 10413; KEGG R01054; MetaNetX MNXR152012.
- H2O + dITP -> H+_p+1 + diphosphate + 2'-deoxyinosine-5-phosphate in the cytoplasm. 2'-Deoxyinosine-5'-triphosphate pyrophosphohydrolase (EC 3.6.1.19, 3.6.1.66), encoded by COBRAProtein966. Rhea 28342, 28343; KEGG R03531; MetaNetX MNXR145805.
- H2O + IMP + NAD -> 2 H+_p+1 + NADH + xanthosine-5-phosphate in the cytoplasm. IMP dehydrogenase (EC 1.1.1.205), encoded by YALI1_D27148g. Rhea 11708, 11709; KEGG R01130; MetaNetX MNXR188253.
- H2O + 3',5'-cyclic IMP -> IMP in the cytoplasm. 3',5'-cyclic-nucleotide phosphodiesterase (EC 3.1.4.17, 3.1.4.35), encoded by COBRAProtein38. Rhea 16957, 16958; KEGG R01234; MetaNetX MNXR189614.
- H2O + 3',5'-cyclic CMP -> CMP in the cytoplasm. 3',5'-cyclic-nucleotide phosphodiesterase (EC 3.1.4.17, 3.1.4.35), encoded by COBRAProtein38. Rhea 16957, 16958; KEGG R01234; MetaNetX MNXR189614.
- H2O + AMP -> ammonium + IMP in the cytoplasm. adenosine monophosphate deaminase (EC 3.5.4.6, 3.5.4.17), encoded by COBRAProtein104. Rhea 14777, 14778; KEGG R00181; MetaNetX MNXR190279.
- ATP -> 3',5'-cyclic AMP + diphosphate in the cytoplasm. adenylate cyclase (EC 4.6.1.1), encoded by YALI1_B24424g. Rhea 15389, 15390; KEGG R00089; MetaNetX MNXR95444.
- H2O + 3',5'-cyclic AMP -> AMP in the cytoplasm. 3',5'-cyclic-nucleotide phosphodiesterase (EC 3.1.4.17, 3.1.4.35), encoded by YALI1_E38561g or COBRAProtein38. Rhea 16957, 16958; KEGG R01234; MetaNetX MNXR189614.
- AMP + ATP <-> 2 ADP in the cytoplasm. adenylate kinase (EC 2.7.4.3), encoded by COBRAProtein112 or YALI1_B29895g. Rhea 12973, 12974; KEGG R00127; MetaNetX MNXR95450.
- ATP + AMP <-> 2 ADP in the mitochondria. adenylate kinase (EC 2.7.4.10), encoded by YALI1_F33951g. Rhea 12973, 12974; KEGG R00127; MetaNetX MNXR95450.
- AMP + GTP <-> ADP + GDP in the mitochondria. adenylate kinase (GTP) (EC 2.7.4.10), encoded by YALI1_F33951g. Rhea 29863, 29864; MetaNetX MNXR190581.
- ATP + ADP -> 4 H+_p+1 + phosphate + P(1),P(4)-bis(5'-adenosyl) tetraphosphate in the cytoplasm. ATP adenylyltransferase (EC 2.7.7.53), encoded by YALI1_F37916g. Rhea 16577, 16578; KEGG R00126; MetaNetX MNXR190577.
- GTP + GDP -> 4 H+_p+1 + phosphate + P(1),P(4)-bis(5'-guanosyl) tetraphosphate in the cytoplasm. ATP adenylyltransferase (EC 2.7.7.53), encoded by YALI1_F37916g. MetaNetX MNXR190720.
- H2O + NAD -> 2 H+_p+1 + ADP-ribose + nicotinamide in the nucleus. NAD nucleosidase nuclear (EC 3.2.2.5), encoded by YALI1_D26320g or YALI1_D02416g or YALI1_F15334g.
- H2O + ADP -> phosphate + AMP in the cytoplasm. nucleoside diphosphatase (EC 3.6.1.5), encoded by YALI1_C27061g.
- H2O + GDP -> phosphate + GMP in the cytoplasm. nucleoside diphosphatase (EC 3.6.1.5, 3.6.1.42, 3.6.1.6), encoded by YALI1_C27061g or YALI1_A01198g. Rhea 22156, 22157; KEGG R00328; MetaNetX MNXR188495.
- ATP + GDP <-> ADP + GTP in the cytoplasm. nucleoside diphosphate kinase (EC 2.7.4.6), encoded by YALI1_F12874g. Rhea 27686, 27687; KEGG R00330; MetaNetX MNXR190718.
- H2O + GTP -> phosphate + GDP in the cytoplasm. nucleoside triphosphatase (EC 3.6.1.5), encoded by YALI1_C27061g. MetaNetX MNXR137380.
- phosphate + adenosine <-> adenine + alpha-D-ribose 1-phosphate in the mitochondria. purine-nucleoside phosphorylase (adenosine) (EC 2.4.2.1), encoded by YALI1_F37714g. Rhea 27642, 27643; KEGG R01561; MetaNetX MNXR133777.
- phosphate + guanosine <-> alpha-D-ribose 1-phosphate + guanine in the mitochondria. guanosine phosphorylase (EC 2.4.2.1), encoded by YALI1_F37714g. Rhea 13233, 13234; KEGG R02147; MetaNetX MNXR146175.
- ATP + TRX1 -> H2O + dATP + TRX1-disulphide in the cytoplasm. ribonucleoside-triphosphate reductase (ATP) (EC 1.17.4.2), encoded by YALI1_F02309g.
- GTP + TRX1 -> H2O + TRX1-disulphide + dGTP in the cytoplasm. ribonucleoside-triphosphate reductase (GTP) (EC 1.17.4.2), encoded by YALI1_F02309g.
- ATP + dGDP <-> ADP + dGTP in the cytoplasm. nucleoside diphosphate kinase (EC 2.7.4.6), encoded by YALI1_F12874g. Rhea 27690, 27691; KEGG R01857; MetaNetX MNXR96118.
- H2O + dGTP -> diphosphate + dGMP in the cytoplasm. 2'-Deoxyguanosine 5'-triphosphate diphosphohydrolase (EC 3.6.1.19, 3.6.1.66), encoded by COBRAProtein966. Rhea 28362, 28363; KEGG R01855; MetaNetX MNXR145803.
- ATP + dGMP <-> ADP + dGDP in the cytoplasm. deoxyguanylate kinase (dGMP:ATP) (EC 2.7.4.8), encoded by YALI1_C23511g. Rhea 12697, 12698; KEGG R02090; MetaNetX MNXR153326.
- H2O + dGMP -> phosphate + 2'-deoxyguanosine in the cytoplasm. 5'-nucleotidase (dGMP) (EC 3.1.3.5, 3.1.3.2, 3.1.3.31, 3.1.3.89), encoded by COBRAProtein871 or YALI1_C27229g. Rhea 29379, 29380; KEGG R01968; MetaNetX MNXR145799.
- ADP + TRX1 -> H2O + dADP + TRX1-disulphide in the cytoplasm. ribonucleotide reductase (EC 1.17.4.1), encoded by YALI1_D04261g or YALI1_F39330g or YALI1_B05072g. MetaNetX MNXR173948.
- GDP + TRX1 -> H2O + dGDP + TRX1-disulphide in the cytoplasm. ribonucleotide reductase (EC 1.17.4.1), encoded by YALI1_D04261g or YALI1_F39330g or YALI1_B05072g. MetaNetX MNXR173948.
- H2O + AMP -> phosphate + adenosine in the cytoplasm. 5'-nucleotidase (AMP) (EC 3.1.3.5, 3.1.3.-, 3.1.3.1, 3.1.3.2), encoded by COBRAProtein871 or YALI1_C27229g. Rhea 29375, 29376; KEGG R00183; MetaNetX MNXR188533.
- ATP + adenosine -> AMP + ADP in the cytoplasm. adenosine kinase (EC 2.7.1.20), encoded by YALI1_F30754g. Rhea 20824, 20825; KEGG R00185; MetaNetX MNXR190585.
- H2O + GTP -> GMP + diphosphate in the cytoplasm. GTP diphosphohydrolase (diphosphate-forming); (EC 3.6.1.19, 3.6.1.66), encoded by COBRAProtein966. Rhea 29391, 29392; KEGG R00426; MetaNetX MNXR188543.
- GTP -> 3',5'-cyclic GMP + diphosphate in the cytoplasm. GTP diphosphate-lyase (cyclizing; 3',5'-cyclic-GMP-forming) (EC 4.6.1.1), encoded by YALI1_B24424g. Rhea 13665, 13666; KEGG R00434; MetaNetX MNXR189648.
- H2O + 3',5'-cyclic GMP -> GMP in the cytoplasm. 3',5'-cyclic-nucleotide phosphodiesterase (EC 3.1.4.17, 3.1.4.35), encoded by COBRAProtein38. Rhea 16957, 16958; KEGG R01234; MetaNetX MNXR189614.
- H2O + IDP -> phosphate + IMP in the cytoplasm. nucleoside diphosphatase (EC 3.6.1.5), encoded by YALI1_C27061g.
- ATP + IDP <-> ADP + ITP in the cytoplasm. nucleoside diphosphate kinase (EC 2.7.4.6), encoded by YALI1_F12874g. Rhea 30347, 30348; KEGG R00722; MetaNetX MNXR189751.
- H2O + ITP -> phosphate + IDP in the cytoplasm. nucleoside triphosphatase (EC 3.6.1.5), encoded by YALI1_C27061g. MetaNetX MNXR137380.
- H2O + ITP -> IMP + diphosphate in the cytoplasm. Inosine 5'-triphosphate pyrophosphohydrolase (EC 3.6.1.19, 3.6.1.66), encoded by COBRAProtein966. Rhea 29399, 29400; KEGG R00720; MetaNetX MNXR188549.

Genes: YALI1_E38561g, COBRAProtein38, COBRAProtein58, YALI1_F37559g, COBRAProtein102, YALI1_F30754g, COBRAProtein104, YALI1_E25585g, COBRAProtein108, YALI1_C07360g, YALI1_B24424g, COBRAProtein112, YALI1_B29895g, YALI1_F33951g, YALI1_B22614g, COBRAProtein115, YALI1_D22906g, YALI1_F30479g, COBRAProtein172, YALI1_F37916g, YALI1_C23511g, YALI1_D03865g, COBRAProtein396, YALI1_F05220g, COBRAProtein408, YALI1_E19958g, YALI1_D27148g, YALI1_D32209g, YALI1_D26320g, YALI1_D02416g, YALI1_F15334g, YALI1_C27061g, YALI1_A01198g, YALI1_F12874g, COBRAProtein556, YALI1_E02832g, YALI1_E02616g, COBRAProtein574, YALI1_B30090g, YALI1_B20153g, YALI1_B01428g, COBRAProtein579, YALI1_F32363g, YALI1_F37714g, YALI1_F02309g, YALI1_D04261g, YALI1_F39330g, YALI1_B05072g, YALI1_F09856g, COBRAProtein871, YALI1_C27229g, YALI1_F12969g, YALI1_F33579g, COBRAProtein966, COBRAProtein973, YALI1_F12895g, YALI1_F29836g, COBRAProtein976

Subsystem: Purine metabolism